blankName (saracardoso/Metabolic_Models): Transport reactions (part 4 of 21)
Organism: Homo sapiens
4034 reactions and 586 genes.

510. MAR05883
   arginine [cytosol] + asparagine [extracellular] + Na+ [extracellular] => arginine [extracellular] + asparagine [cytosol] + Na+ [cytosol]
   Genes: SLC7A6
   Evidence: PMID 14770309, 14770310

511. MAR05935
   arginine [extracellular] + valine [cytosol] => arginine [cytosol] + valine [extracellular]
   Genes: SLC7A9 and SLC7A6 and SLC3A1
   Evidence: PMID 14770309, 14770310

512. MAR05888
   arginine [cytosol] + Na+ [extracellular] + valine [extracellular] => arginine [extracellular] + Na+ [cytosol] + valine [cytosol]
   Genes: SLC7A6
   Evidence: PMID 14770309, 14770310

513. MAR05936
   arginine [extracellular] + threonine [cytosol] => arginine [cytosol] + threonine [extracellular]
   Genes: SLC7A9 and SLC7A6 and SLC3A1
   Evidence: PMID 14770309, 14770310

514. MAR05893
   arginine [cytosol] + Na+ [extracellular] + threonine [extracellular] => arginine [extracellular] + Na+ [cytosol] + threonine [cytosol]
   Genes: SLC7A6
   Evidence: PMID 14770309, 14770310

515. MAR05937
   arginine [extracellular] + homoserine [cytosol] => arginine [cytosol] + homoserine [extracellular]
   Genes: SLC7A9 and SLC7A6 and SLC3A1
   Evidence: PMID 14770309, 14770310

516. MAR05898
   arginine [cytosol] + homoserine [extracellular] + Na+ [extracellular] => arginine [extracellular] + homoserine [cytosol] + Na+ [cytosol]
   Genes: SLC7A6
   Evidence: PMID 14770309, 14770310

517. MAR05938
   arginine [extracellular] + isoleucine [cytosol] => arginine [cytosol] + isoleucine [extracellular]
   Genes: SLC7A9 and SLC7A6 and SLC3A1
   Evidence: PMID 14770309, 14770310

518. MAR05903
   arginine [cytosol] + isoleucine [extracellular] + Na+ [extracellular] => arginine [extracellular] + isoleucine [cytosol] + Na+ [cytosol]
   Genes: SLC7A6
   Evidence: PMID 14770309, 14770310

519. MAR08629
   arginine [extracellular] + Na+ [extracellular] => arginine [cytosol] + Na+ [cytosol]
   Genes: SLC6A14 Closed in the default model.

520. MAR06299
   arginine [cytosol] + lysine [mitochondria] + H+ [inner mitochondria] => arginine [mitochondria] + H+ [mitochondria] + lysine [cytosol]
   Genes: SLC25A2
   Evidence: PMID 14598172 Closed in the default model.

521. MAR06300
   arginine [mitochondria] + lysine [cytosol] + H+ [inner mitochondria] => arginine [cytosol] + H+ [mitochondria] + lysine [mitochondria]
   Genes: SLC25A2
   Evidence: PMID 14598172 Closed in the default model.

522. MAR06308
   arginine [cytosol] + ornithine [mitochondria] + H+ [inner mitochondria] => arginine [mitochondria] + H+ [mitochondria] + ornithine [cytosol]
   Genes: SLC25A15 or SLC25A2
   Evidence: PMID 14598172

523. MAR06307
   arginine [mitochondria] + ornithine [cytosol] + H+ [inner mitochondria] => arginine [cytosol] + H+ [mitochondria] + ornithine [mitochondria]
   Genes: SLC25A15 or SLC25A2
   Evidence: PMID 14598172

524. MAR06310
   arginine [cytosol] + histidine [mitochondria] + H+ [inner mitochondria] => arginine [mitochondria] + H+ [mitochondria] + histidine [cytosol]
   Genes: SLC25A2
   Evidence: PMID 14598172 Closed in the default model.

525. MAR06309
   arginine [mitochondria] + H+ [cytosol] + histidine [cytosol] => arginine [cytosol] + H+ [mitochondria] + histidine [mitochondria]
   Genes: SLC25A2
   Evidence: PMID 14598172 Closed in the default model.

526. MAR06312
   arginine [cytosol] + citrulline [mitochondria] + H+ [inner mitochondria] => arginine [mitochondria] + citrulline [cytosol] + H+ [mitochondria]
   Genes: SLC25A2
   Evidence: PMID 14598172 Closed in the default model.

527. MAR06311
   arginine [mitochondria] + citrulline [cytosol] + H+ [cytosol] => arginine [cytosol] + citrulline [mitochondria] + H+ [mitochondria]
   Genes: SLC25A2
   Evidence: PMID 14598172 Closed in the default model.

528. MAR06323
   arginine [cytosol] + H+ [inner mitochondria] => arginine [mitochondria] + H+ [mitochondria]
   Genes: SLC25A15 or SLC25A2
   Evidence: PMID 14598172, 18406340

529. MAR06324
   arginine [mitochondria] + H+ [cytosol] => arginine [cytosol] + H+ [mitochondria]
   Genes: SLC25A15 or SLC25A2
   Evidence: PMID 14598172, 8132483

530. Arginine Mitochondrial Transport via Ornithine Carrier (MAR00079), EC 4.3.2.1
   arginine [cytosol] + H+ [mitochondria] <=> arginine [mitochondria] + H+ [cytosol]
   Genes: SLC25A15 or SLC25A2
   Evidence: PMID 14598172

531. Transport of Glutamine by Y+Lat1 Or Y+Lat2 with Symporter of H (MAR06897)
   arginine [cytosol] + glutamine [extracellular] + H+ [extracellular] => arginine [extracellular] + glutamine [cytosol] + H+ [cytosol]
   Genes: (SLC7A6 and SLC3A2) or (SLC7A7 and SLC3A2)
   Evidence: PMID 11546643, 18195088

532. MAR09592
   arginine [extracellular] + chloride [extracellular] + 2 Na+ [extracellular] => arginine [cytosol] + chloride [cytosol] + 2 Na+ [cytosol]
   Genes: SLC6A9 or SLC6A14 Closed in the default model.

533. Transport of L-Histidine by Y+Lat1 Or Y+Lat2 Transporters (MAR07102)
   arginine [cytosol] + histidine [extracellular] + Na+ [extracellular] => arginine [extracellular] + histidine [cytosol] + Na+ [cytosol]
   Genes: (SLC7A6 and SLC3A2) or (SLC7A7 and SLC3A2)
   Evidence: PMID 11546643, 18195088

534. Arginine Transport by B0At3 (MAR09871)
   arginine [extracellular] + chloride [extracellular] + Na+ [extracellular] => arginine [cytosol] + chloride [cytosol] + Na+ [cytosol]
   Genes: CLTRN and SLC6A18 Closed in the default model.

535. Transport of Histidine by Y+Lat1 Or Y+Lat2 with Symporter of H (MAR07105)
   arginine [cytosol] + H+ [extracellular] + histidine [extracellular] => arginine [extracellular] + H+ [cytosol] + histidine [cytosol]
   Genes: (SLC7A6 and SLC3A2) or (SLC7A7 and SLC3A2)
   Evidence: PMID 11546643, 18195088

536. Putrescine Export via Putrescine/Arginine Exchanger (MAR11804), EC 3.6.3.44
   arginine [extracellular] + putrescine [cytosol] => arginine [cytosol] + putrescine [extracellular]
   Genes: SLC7A7 and SLC3A2

537. Transport of Leucine by Y+Lat1 Or Y+Lat2 with Symporter of H (MAR07151)
   arginine [cytosol] + H+ [extracellular] + leucine [extracellular] => arginine [extracellular] + H+ [cytosol] + leucine [cytosol]
   Genes: (SLC7A6 and SLC3A2) or (SLC7A7 and SLC3A2)
   Evidence: PMID 11546643, 18195088

538. Transport by Y+Lat-2 into Extracellular Space (MAR11810)
   arginine [extracellular] + N1-acetylspermidine [cytosol] => arginine [cytosol] + N1-acetylspermidine [extracellular]
   Genes: SLC7A6 and SLC3A2
   Evidence: PMID 18660501

539. Transport of Methionine by Y+Lat1 Or Y+Lat2 with Symporter of H (MAR07153)
   arginine [cytosol] + H+ [extracellular] + methionine [extracellular] => arginine [extracellular] + H+ [cytosol] + methionine [cytosol]
   Genes: (SLC7A6 and SLC3A2) or (SLC7A7 and SLC3A2)
   Evidence: PMID 11546643, 18195088

540. MAR05073
   methionine [cytosol] => methionine [extracellular]
   Genes: (SLC7A8 and SLC3A2) or SLC7A2 or SLC7A5 or SLC36A1 or SLC7A1 or SLC43A1 or SLC7A7 or SLC7A3 or SLC43A2
   Evidence: PMID 12930836, 16288981, 911815, 10049700, 10574970, 11389679, 11557028, 11564694, 12824232, 14574404 Closed in the default model.

541. MAR05324
   methionine [extracellular] + Na+ [extracellular] => methionine [cytosol] + Na+ [cytosol]
   Genes: SLC6A15 or SLC38A1 or SLC38A2 or SLC38A4 or SLC6A19 or SLC22A5 or SLC6A14
   Evidence: PMID 12845534 Closed in the default model.

542. MAR05461
   glycine [cytosol] + methionine [extracellular] <=> glycine [extracellular] + methionine [cytosol]
   Genes: SLC7A5
   Evidence: PMID 14770309, 14770310

543. MAR05076
   glycine [extracellular] => glycine [cytosol]
   Genes: (SLC7A8 and SLC3A2) or SLC7A2 or SLC7A5 or SLC36A1 or SLC7A10 or SLC7A1 or SLC43A1 or SLC7A7 or SLC6A18 or SLC7A3 or SLC43A2
   Evidence: PMID 12930836, 16288981, 911815, 10049700, 10574970, 11389679, 11557028, 11564694, 12824232, 14574404 Closed in the default model.

544. MAR05459
   glutamine [cytosol] + glycine [extracellular] <=> glutamine [extracellular] + glycine [cytosol]
   Genes: SLC7A5
   Evidence: PMID 14770309, 14770310

545. MAR05308
   glutamine [extracellular] + Na+ [extracellular] => glutamine [cytosol] + Na+ [cytosol]
   Genes: SLC6A15 or SLC1A5 or SLC38A1 or SLC38A2 or SLC38A4 or SLC6A19 or SLC6A14
   Evidence: PMID 12845534, 10823827, 11452978, 15632147 Closed in the default model.

546. MAR05078
   glutamine [cytosol] => glutamine [extracellular]
   Genes: (SLC7A8 and SLC3A2) or SLC7A2 or SLC7A5 or SLC36A1 or SLC7A1 or SLC43A1 or SLC7A7 or SLC7A3 or SLC43A2
   Evidence: PMID 12930836, 16288981, 911815, 10049700, 10574970, 11389679, 11557028, 11564694, 12824232, 14574404 Closed in the default model.

547. MAR05310
   glutamine [extracellular] + H+ [cytosol] + 2 Na+ [extracellular] => glutamine [cytosol] + H+ [extracellular] + 2 Na+ [cytosol]
   Genes: SLC38A5 or SLC38A3

548. MAR05487
   glutamine [cytosol] + serine [extracellular] <=> glutamine [extracellular] + serine [cytosol]
   Genes: SLC7A5 or SLC7A10 or SLC3A2
   Evidence: PMID 14770309, 14770310

549. MAR05488
   glutamine [cytosol] + methionine [extracellular] <=> glutamine [extracellular] + methionine [cytosol]
   Genes: SLC7A5
   Evidence: PMID 14770309, 14770310

550. MAR05489
   glutamine [cytosol] + tryptophan [extracellular] <=> glutamine [extracellular] + tryptophan [cytosol]
   Genes: SLC7A5
   Evidence: PMID 14770309, 14770310

551. MAR05490
   glutamine [cytosol] + phenylalanine [extracellular] <=> glutamine [extracellular] + phenylalanine [cytosol]
   Genes: SLC7A5
   Evidence: PMID 14770309, 14770310

552. MAR05491
   glutamine [cytosol] + tyrosine [extracellular] <=> glutamine [extracellular] + tyrosine [cytosol]
   Genes: SLC7A5
   Evidence: PMID 14770309, 14770310

553. MAR05492
   cysteine [cytosol] + glutamine [extracellular] <=> cysteine [extracellular] + glutamine [cytosol]
   Genes: (SLC7A10 and SLC3A2) or (SLC7A5 and SLC3A2)
   Evidence: PMID 14770309, 14770310

554. MAR05084
   cysteine [extracellular] => cysteine [cytosol]
   Genes: (SLC7A8 and SLC3A2) or SLC7A2 or SLC7A5 or SLC36A1 or SLC7A10 or SLC7A1 or SLC43A1 or SLC7A7 or SLC7A3 or SLC43A2
   Evidence: PMID 12930836, 16288981, 911815, 10049700, 10574970, 11389679, 11557028, 11564694, 12824232, 14574404 Closed in the default model.

555. MAR05465
   cysteine [cytosol] + glycine [extracellular] <=> cysteine [extracellular] + glycine [cytosol]
   Genes: (SLC7A8 and SLC3A2) or SLC7A5
   Evidence: PMID 14770309, 14770310

556. MAR05504
   cysteine [cytosol] + serine [extracellular] <=> cysteine [extracellular] + serine [cytosol]
   Genes: SLC7A5
   Evidence: PMID 14770309, 14770310

557. MAR05515
   cysteine [cytosol] + methionine [extracellular] <=> cysteine [extracellular] + methionine [cytosol]
   Genes: SLC7A5
   Evidence: PMID 14770309, 14770310

558. MAR05525
   cysteine [cytosol] + tryptophan [extracellular] <=> cysteine [extracellular] + tryptophan [cytosol]
   Genes: SLC7A5
   Evidence: PMID 14770309, 14770310

559. MAR05542
   cysteine [cytosol] + tyrosine [extracellular] <=> cysteine [extracellular] + tyrosine [cytosol]
   Genes: SLC7A5
   Evidence: PMID 14770309, 14770310

560. MAR05550
   cysteine [extracellular] + leucine [cytosol] => cysteine [cytosol] + leucine [extracellular]
   Genes: SLC7A9 and SLC3A1
   Evidence: PMID 14770309, 14770310 Closed in the default model.

561. MAR05534
   cysteine [cytosol] + phenylalanine [extracellular] => cysteine [extracellular] + phenylalanine [cytosol]
   Genes: SLC7A5 or ABCA1
   Evidence: PMID 14770309, 14770310 Closed in the default model.

562. MAR05551
   cysteine [cytosol] + proline [extracellular] <=> cysteine [extracellular] + proline [cytosol]
   Genes: SLC7A5
   Evidence: PMID 14770309, 14770310

563. MAR05552
   asparagine [cytosol] + cysteine [extracellular] <=> asparagine [extracellular] + cysteine [cytosol]
   Genes: SLC7A5
   Evidence: PMID 14770309, 14770310

564. MAR05088
   asparagine [extracellular] => asparagine [cytosol]
   Genes: (SLC7A8 and SLC3A2) or SLC7A2 or SLC7A5 or SLC36A1 or SLC7A1 or SLC43A1 or SLC7A7 or SLC7A3 or SLC43A2
   Evidence: PMID 12930836, 16288981, 911815, 10049700, 10574970, 11389679, 11557028, 11564694, 12824232, 14574404 Closed in the default model.

565. MAR05468
   asparagine [cytosol] + glycine [extracellular] <=> asparagine [extracellular] + glycine [cytosol]
   Genes: SLC7A5
   Evidence: PMID 14770309, 14770310

566. MAR05311
   asparagine [extracellular] + Na+ [extracellular] => asparagine [cytosol] + Na+ [cytosol]
   Genes: SLC6A15 or SLC38A1 or SLC38A2 or SLC38A4 or SLC6A14
   Evidence: PMID 12845534, 10823827, 11452978, 15632147 Closed in the default model.

567. MAR05495
   asparagine [cytosol] + glutamine [extracellular] <=> asparagine [extracellular] + glutamine [cytosol]
   Genes: SLC7A5
   Evidence: PMID 14770309, 14770310

568. MAR05313
   asparagine [extracellular] + H+ [cytosol] + 2 Na+ [extracellular] => asparagine [cytosol] + H+ [extracellular] + 2 Na+ [cytosol]
   Genes: SLC38A5 or SLC38A3

569. MAR05507
   asparagine [cytosol] + serine [extracellular] <=> asparagine [extracellular] + serine [cytosol]
   Genes: SLC7A5
   Evidence: PMID 14770309, 14770310

570. MAR05518
   asparagine [cytosol] + methionine [extracellular] <=> asparagine [extracellular] + methionine [cytosol]
   Genes: SLC7A5
   Evidence: PMID 14770309, 14770310

571. MAR05545
   asparagine [cytosol] + tyrosine [extracellular] <=> asparagine [extracellular] + tyrosine [cytosol]
   Genes: SLC7A5
   Evidence: PMID 14770309, 14770310

572. MAR05558
   asparagine [cytosol] + leucine [extracellular] <=> asparagine [extracellular] + leucine [cytosol]
   Genes: SLC7A5
   Evidence: PMID 14770309, 14770310

573. MAR05563
   asparagine [cytosol] + proline [extracellular] <=> asparagine [extracellular] + proline [cytosol]
   Genes: SLC7A5
   Evidence: PMID 14770309, 14770310

574. MAR05568
   asparagine [cytosol] + valine [extracellular] <=> asparagine [extracellular] + valine [cytosol]
   Genes: SLC7A5
   Evidence: PMID 14770309, 14770310

575. MAR05569
   asparagine [cytosol] + threonine [extracellular] <=> asparagine [extracellular] + threonine [cytosol]
   Genes: SLC7A5
   Evidence: PMID 14770309, 14770310

576. MAR05570
   asparagine [cytosol] + homoserine [extracellular] <=> asparagine [extracellular] + homoserine [cytosol]
   Genes: SLC7A5
   Evidence: PMID 14770309, 14770310

577. MAR05571
   asparagine [cytosol] + isoleucine [extracellular] <=> asparagine [extracellular] + isoleucine [cytosol]
   Genes: SLC7A5
   Evidence: PMID 14770309, 14770310

578. MAR05752
   asparagine [extracellular] + glycine [cytosol] + Na+ [extracellular] => asparagine [cytosol] + glycine [extracellular] + Na+ [cytosol]
   Genes: SLC7A6
   Evidence: PMID 14770309, 14770310

579. MAR05528
   asparagine [cytosol] + tryptophan [extracellular] => asparagine [extracellular] + tryptophan [cytosol]
   Genes: SLC7A5 or ABCA1
   Evidence: PMID 14770309, 14770310 Closed in the default model.

580. MAR05754
   asparagine [extracellular] + glutamine [cytosol] + Na+ [extracellular] => asparagine [cytosol] + glutamine [extracellular] + Na+ [cytosol]
   Genes: SLC7A6 or SLC1A5
   Evidence: PMID 14770309, 14770310

581. MAR05537
   asparagine [cytosol] + phenylalanine [extracellular] => asparagine [extracellular] + phenylalanine [cytosol]
   Genes: SLC7A5 or ABCA1
   Evidence: PMID 14770309, 14770310 Closed in the default model.

582. MAR05755
   asparagine [extracellular] + Na+ [extracellular] + serine [cytosol] => asparagine [cytosol] + Na+ [cytosol] + serine [extracellular]
   Genes: SLC7A6 or SLC1A5
   Evidence: PMID 14770309, 14770310

583. MAR05597
   asparagine [cytosol] + glycine [extracellular] + Na+ [extracellular] => asparagine [extracellular] + glycine [cytosol] + Na+ [cytosol]
   Genes: SLC7A6 or SLC7A5
   Evidence: PMID 14770309, 14770310

584. MAR05756
   asparagine [extracellular] + methionine [cytosol] + Na+ [extracellular] => asparagine [cytosol] + methionine [extracellular] + Na+ [cytosol]
   Genes: SLC7A6
   Evidence: PMID 14770309, 14770310

585. MAR05627
   asparagine [cytosol] + glutamine [extracellular] + Na+ [extracellular] => asparagine [extracellular] + glutamine [cytosol] + Na+ [cytosol]
   Genes: SLC7A6 or SLC1A5
   Evidence: PMID 14770309, 14770310

586. MAR05757
   asparagine [extracellular] + Na+ [extracellular] + tryptophan [cytosol] => asparagine [cytosol] + Na+ [cytosol] + tryptophan [extracellular]
   Genes: SLC7A6
   Evidence: PMID 14770309, 14770310

587. MAR05642
   asparagine [cytosol] + Na+ [extracellular] + serine [extracellular] => asparagine [extracellular] + Na+ [cytosol] + serine [cytosol]
   Genes: SLC7A6 or SLC1A5
   Evidence: PMID 14770309, 14770310

588. MAR05758
   asparagine [extracellular] + Na+ [extracellular] + phenylalanine [cytosol] => asparagine [cytosol] + Na+ [cytosol] + phenylalanine [extracellular]
   Genes: SLC7A6
   Evidence: PMID 14770309, 14770310

589. MAR05657
   asparagine [cytosol] + methionine [extracellular] + Na+ [extracellular] => asparagine [extracellular] + methionine [cytosol] + Na+ [cytosol]
   Genes: SLC7A6 or SLC7A5
   Evidence: PMID 14770309, 14770310

590. MAR05759
   asparagine [extracellular] + Na+ [extracellular] + tyrosine [cytosol] => asparagine [cytosol] + Na+ [cytosol] + tyrosine [extracellular]
   Genes: SLC7A6
   Evidence: PMID 14770309, 14770310

591. MAR05672
   asparagine [cytosol] + Na+ [extracellular] + tryptophan [extracellular] => asparagine [extracellular] + Na+ [cytosol] + tryptophan [cytosol]
   Genes: SLC7A6 or SLC7A5
   Evidence: PMID 14770309, 14770310

592. MAR05760
   asparagine [extracellular] + cysteine [cytosol] + Na+ [extracellular] => asparagine [cytosol] + cysteine [extracellular] + Na+ [cytosol]
   Genes: SLC7A6 or SLC1A5
   Evidence: PMID 14770309, 14770310

593. MAR05687
   asparagine [cytosol] + Na+ [extracellular] + phenylalanine [extracellular] => asparagine [extracellular] + Na+ [cytosol] + phenylalanine [cytosol]
   Genes: SLC7A6
   Evidence: PMID 14770309, 14770310

594. MAR05761
   asparagine [extracellular] + leucine [cytosol] + Na+ [extracellular] => asparagine [cytosol] + leucine [extracellular] + Na+ [cytosol]
   Genes: SLC7A6
   Evidence: PMID 14770309, 14770310

595. MAR05702
   asparagine [cytosol] + Na+ [extracellular] + tyrosine [extracellular] => asparagine [extracellular] + Na+ [cytosol] + tyrosine [cytosol]
   Genes: SLC7A6
   Evidence: PMID 14770309, 14770310

596. MAR05762
   asparagine [extracellular] + Na+ [extracellular] + proline [cytosol] => asparagine [cytosol] + Na+ [cytosol] + proline [extracellular]
   Genes: SLC7A6
   Evidence: PMID 14770309, 14770310

597. MAR05717
   asparagine [cytosol] + cysteine [extracellular] + Na+ [extracellular] => asparagine [extracellular] + cysteine [cytosol] + Na+ [cytosol]
   Genes: SLC7A6 or SLC1A5 or SLC1A4
   Evidence: PMID 14770309, 14770310

598. MAR05763
   asparagine [extracellular] + Na+ [extracellular] + valine [cytosol] => asparagine [cytosol] + Na+ [cytosol] + valine [extracellular]
   Genes: SLC7A6
   Evidence: PMID 14770309, 14770310

599. MAR05732
   asparagine [cytosol] + leucine [extracellular] + Na+ [extracellular] => asparagine [extracellular] + leucine [cytosol] + Na+ [cytosol]
   Genes: SLC7A6
   Evidence: PMID 14770309, 14770310

600. MAR05764
   asparagine [extracellular] + Na+ [extracellular] + threonine [cytosol] => asparagine [cytosol] + Na+ [cytosol] + threonine [extracellular]
   Genes: SLC7A6 or SLC1A5
   Evidence: PMID 14770309, 14770310

601. MAR05747
   asparagine [cytosol] + Na+ [extracellular] + proline [extracellular] => asparagine [extracellular] + Na+ [cytosol] + proline [cytosol]
   Genes: SLC7A6
   Evidence: PMID 14770309, 14770310

602. MAR05765
   asparagine [extracellular] + homoserine [cytosol] + Na+ [extracellular] => asparagine [cytosol] + homoserine [extracellular] + Na+ [cytosol]
   Genes: SLC7A6
   Evidence: PMID 14770309, 14770310

603. MAR05778
   asparagine [cytosol] + Na+ [extracellular] + valine [extracellular] => asparagine [extracellular] + Na+ [cytosol] + valine [cytosol]
   Genes: SLC7A6
   Evidence: PMID 14770309, 14770310

604. MAR05766
   asparagine [extracellular] + isoleucine [cytosol] + Na+ [extracellular] => asparagine [cytosol] + isoleucine [extracellular] + Na+ [cytosol]
   Genes: SLC7A6
   Evidence: PMID 14770309, 14770310

605. MAR05793
   asparagine [cytosol] + Na+ [extracellular] + threonine [extracellular] => asparagine [extracellular] + Na+ [cytosol] + threonine [cytosol]
   Genes: SLC7A6 or SLC1A5
   Evidence: PMID 14770309, 14770310

606. MAR05882
   asparagine [extracellular] + lysine [cytosol] + Na+ [extracellular] => asparagine [cytosol] + lysine [extracellular] + Na+ [cytosol]
   Genes: SLC7A6
   Evidence: PMID 14770309, 14770310

607. MAR05808
   asparagine [cytosol] + homoserine [extracellular] + Na+ [extracellular] => asparagine [extracellular] + homoserine [cytosol] + Na+ [cytosol]
   Genes: SLC7A6
   Evidence: PMID 14770309, 14770310

608. MAR05884
   asparagine [extracellular] + Na+ [extracellular] + ornithine [cytosol] => asparagine [cytosol] + Na+ [cytosol] + ornithine [extracellular]
   Genes: SLC7A6
   Evidence: PMID 14770309, 14770310

609. MAR05823
   asparagine [cytosol] + isoleucine [extracellular] + Na+ [extracellular] => asparagine [extracellular] + isoleucine [cytosol] + Na+ [cytosol]
   Genes: SLC7A6
   Evidence: PMID 14770309, 14770310

610. MAR05885
   asparagine [extracellular] + histidine [cytosol] + Na+ [extracellular] => asparagine [cytosol] + histidine [extracellular] + Na+ [cytosol]
   Genes: SLC7A6
   Evidence: PMID 14770309, 14770310

611. MAR05918
   asparagine [cytosol] + lysine [extracellular] => asparagine [extracellular] + lysine [cytosol]
   Genes: SLC7A9 and SLC7A6 and SLC3A1
   Evidence: PMID 14770309, 14770310

612. MAR05886
   asparagine [extracellular] + citrulline [cytosol] + Na+ [extracellular] => asparagine [cytosol] + citrulline [extracellular] + Na+ [cytosol]
   Genes: SLC7A6
   Evidence: PMID 14770309, 14770310

613. MAR05950
   asparagine [cytosol] + ornithine [extracellular] => asparagine [extracellular] + ornithine [cytosol]
   Genes: SLC7A9 and SLC7A6 and SLC3A1
   Evidence: PMID 14770309, 14770310

614. MAR06382
   asparagine [extracellular] + H+ [cytosol] + Na+ [extracellular] => asparagine [cytosol] + H+ [extracellular] + Na+ [cytosol]
   Genes: SLC38A5 or SLC38A1 or SLC38A2 or SLC38A4 or SLC6A14
   Evidence: PMID 12845534 Closed in the default model.

615. MAR05966
   asparagine [cytosol] + histidine [extracellular] => asparagine [extracellular] + histidine [cytosol]
   Genes: SLC7A9 and SLC7A6 and SLC3A1
   Evidence: PMID 14770309, 14770310

616. Transport of L-Asparagine by Atb0 Transporter (MAR06865)
   asparagine [extracellular] + chloride [extracellular] + 2 Na+ [extracellular] => asparagine [cytosol] + chloride [cytosol] + 2 Na+ [cytosol]
   Genes: SLC6A14
   Evidence: PMID 18195088 Closed in the default model.

617. MAR05982
   asparagine [cytosol] + citrulline [extracellular] => asparagine [extracellular] + citrulline [cytosol]
   Genes: SLC7A9 and SLC7A6 and SLC3A1
   Evidence: PMID 14770309, 14770310

618. Asparagine Transport by B0At3 (MAR09872)
   asparagine [extracellular] + chloride [extracellular] + Na+ [extracellular] => asparagine [cytosol] + chloride [cytosol] + Na+ [cytosol]
   Genes: CLTRN and SLC6A18 Closed in the default model.

619. MAR05096
   asparagine [cytosol] => asparagine [mitochondria]
   Evidence: PMID 11452978 Closed in the default model.

620. MAR04849
   citrulline [cytosol] => citrulline [extracellular]
   Genes: SLC7A2
   Evidence: PMID 14770310, 11004451, 15465786, 16082501, 17466261, 7718542, 10049700, 10072483, 10391915, 10574970, 11311135, 11389679, 11557028, 11564694, 11742812, 11827462, 12117417, 12824232, 14574404, 7690540, 9751058, 9759917, 12883891, 16288981, 1904693, 4424190, 6432599, 9868191 Closed in the default model.

621. MAR04995
   citrulline [extracellular] + H+ [extracellular] + ornithine [cytosol] => citrulline [cytosol] + H+ [cytosol] + ornithine [extracellular]
   Evidence: PMID 14770309, 14770310 Closed in the default model.

622. MAR05581
   citrulline [cytosol] + lysine [extracellular] <=> citrulline [extracellular] + lysine [cytosol]
   Genes: SLC7A6 or SLC7A5
   Evidence: PMID 14770309, 14770310

623. MAR05586
   citrulline [cytosol] + histidine [extracellular] <=> citrulline [extracellular] + histidine [cytosol]
   Genes: SLC7A6 or SLC7A5
   Evidence: PMID 14770309, 14770310

624. MAR05971
   citrulline [extracellular] + glycine [cytosol] => citrulline [cytosol] + glycine [extracellular]
   Genes: SLC7A9 and SLC7A6 and SLC3A1
   Evidence: PMID 14770309, 14770310

625. MAR05831
   citrulline [cytosol] + glycine [extracellular] + Na+ [extracellular] => citrulline [extracellular] + glycine [cytosol] + Na+ [cytosol]
   Genes: SLC7A6
   Evidence: PMID 14770309, 14770310

626. MAR05973
   citrulline [extracellular] + glutamine [cytosol] => citrulline [cytosol] + glutamine [extracellular]
   Genes: SLC7A9 and SLC7A6 and SLC3A1
   Evidence: PMID 14770309, 14770310

627. MAR05841
   citrulline [cytosol] + glutamine [extracellular] + Na+ [extracellular] => citrulline [extracellular] + glutamine [cytosol] + Na+ [cytosol]
   Genes: SLC7A6
   Evidence: PMID 14770309, 14770310

628. MAR05974
   citrulline [extracellular] + serine [cytosol] => citrulline [cytosol] + serine [extracellular]
   Genes: SLC7A9 and SLC7A6 and SLC3A1
   Evidence: PMID 14770309, 14770310

629. MAR05846
   citrulline [cytosol] + Na+ [extracellular] + serine [extracellular] => citrulline [extracellular] + Na+ [cytosol] + serine [cytosol]
   Genes: SLC7A6
   Evidence: PMID 14770309, 14770310

630. MAR05975
   citrulline [extracellular] + methionine [cytosol] => citrulline [cytosol] + methionine [extracellular]
   Genes: SLC7A9 and SLC7A6 and SLC3A1
   Evidence: PMID 14770309, 14770310

631. MAR05851
   citrulline [cytosol] + methionine [extracellular] + Na+ [extracellular] => citrulline [extracellular] + methionine [cytosol] + Na+ [cytosol]
   Genes: SLC7A6
   Evidence: PMID 14770309, 14770310

632. MAR05976
   citrulline [extracellular] + tryptophan [cytosol] => citrulline [cytosol] + tryptophan [extracellular]
   Genes: SLC7A9 and SLC7A6 and SLC3A1
   Evidence: PMID 14770309, 14770310

633. MAR05856
   citrulline [cytosol] + Na+ [extracellular] + tryptophan [extracellular] => citrulline [extracellular] + Na+ [cytosol] + tryptophan [cytosol]
   Genes: SLC7A6
   Evidence: PMID 14770309, 14770310

634. MAR05977
   citrulline [extracellular] + phenylalanine [cytosol] => citrulline [cytosol] + phenylalanine [extracellular]
   Genes: SLC7A9 and SLC7A6 and SLC3A1
   Evidence: PMID 14770309, 14770310

635. MAR05861
   citrulline [cytosol] + Na+ [extracellular] + phenylalanine [extracellular] => citrulline [extracellular] + Na+ [cytosol] + phenylalanine [cytosol]
   Genes: SLC7A6
   Evidence: PMID 14770309, 14770310

636. MAR05978
   citrulline [extracellular] + tyrosine [cytosol] => citrulline [cytosol] + tyrosine [extracellular]
   Genes: SLC7A9 and SLC7A6 and SLC3A1
   Evidence: PMID 14770309, 14770310

637. MAR05866
   citrulline [cytosol] + Na+ [extracellular] + tyrosine [extracellular] => citrulline [extracellular] + Na+ [cytosol] + tyrosine [cytosol]
   Genes: SLC7A6
   Evidence: PMID 14770309, 14770310

638. MAR05979
   citrulline [extracellular] + cysteine [cytosol] => citrulline [cytosol] + cysteine [extracellular]
   Genes: SLC7A9 and SLC7A6 and SLC3A1
   Evidence: PMID 14770309, 14770310

639. MAR05871
   citrulline [cytosol] + cysteine [extracellular] + Na+ [extracellular] => citrulline [extracellular] + cysteine [cytosol] + Na+ [cytosol]
   Genes: SLC7A6
   Evidence: PMID 14770309, 14770310

640. MAR05980
   citrulline [extracellular] + leucine [cytosol] => citrulline [cytosol] + leucine [extracellular]
   Genes: SLC7A9 and SLC7A6 and SLC3A1
   Evidence: PMID 14770309, 14770310

641. MAR05876
   citrulline [cytosol] + leucine [extracellular] + Na+ [extracellular] => citrulline [extracellular] + leucine [cytosol] + Na+ [cytosol]
   Genes: SLC7A6
   Evidence: PMID 14770309, 14770310

642. MAR05981
   citrulline [extracellular] + proline [cytosol] => citrulline [cytosol] + proline [extracellular]
   Genes: SLC7A9 and SLC7A6 and SLC3A1
   Evidence: PMID 14770309, 14770310

643. MAR05881
   citrulline [cytosol] + Na+ [extracellular] + proline [extracellular] => citrulline [extracellular] + Na+ [cytosol] + proline [cytosol]
   Genes: SLC7A6
   Evidence: PMID 14770309, 14770310

644. MAR05983
   citrulline [extracellular] + valine [cytosol] => citrulline [cytosol] + valine [extracellular]
   Genes: SLC7A9 and SLC7A6 and SLC3A1
   Evidence: PMID 14770309, 14770310

645. MAR05891
   citrulline [cytosol] + Na+ [extracellular] + valine [extracellular] => citrulline [extracellular] + Na+ [cytosol] + valine [cytosol]
   Genes: SLC7A6
   Evidence: PMID 14770309, 14770310

646. MAR05984
   citrulline [extracellular] + threonine [cytosol] => citrulline [cytosol] + threonine [extracellular]
   Genes: SLC7A9 and SLC7A6 and SLC3A1
   Evidence: PMID 14770309, 14770310

647. MAR05896
   citrulline [cytosol] + Na+ [extracellular] + threonine [extracellular] => citrulline [extracellular] + Na+ [cytosol] + threonine [cytosol]
   Genes: SLC7A6
   Evidence: PMID 14770309, 14770310

648. MAR05985
   citrulline [extracellular] + homoserine [cytosol] => citrulline [cytosol] + homoserine [extracellular]
   Genes: SLC7A9 and SLC7A6 and SLC3A1
   Evidence: PMID 14770309, 14770310

649. MAR05901
   citrulline [cytosol] + homoserine [extracellular] + Na+ [extracellular] => citrulline [extracellular] + homoserine [cytosol] + Na+ [cytosol]
   Genes: SLC7A6
   Evidence: PMID 14770309, 14770310

650. MAR05986
   citrulline [extracellular] + isoleucine [cytosol] => citrulline [cytosol] + isoleucine [extracellular]
   Genes: SLC7A9 and SLC7A6 and SLC3A1
   Evidence: PMID 14770309, 14770310

651. MAR05906
   citrulline [cytosol] + isoleucine [extracellular] + Na+ [extracellular] => citrulline [extracellular] + isoleucine [cytosol] + Na+ [cytosol]
   Genes: SLC7A6
   Evidence: PMID 14770309, 14770310

652. MAR05092
   isoleucine [cytosol] => isoleucine [extracellular]
   Genes: (SLC7A8 and SLC3A2) or SLC7A2 or SLC7A5 or SLC36A1 or SLC7A1 or SLC43A1 or SLC7A7 or SLC7A3 or SLC43A2
   Evidence: PMID 12930836, 16288981, 911815, 10049700, 10574970, 11389679, 11557028, 11564694, 12824232, 14574404 Closed in the default model.

653. MAR05316
   isoleucine [extracellular] + Na+ [extracellular] => isoleucine [cytosol] + Na+ [cytosol]
   Genes: SLC6A15 or SLC6A19 or SLC6A14
   Evidence: PMID 12930836, 17322374 Closed in the default model.

654. MAR05472
   glycine [cytosol] + isoleucine [extracellular] <=> glycine [extracellular] + isoleucine [cytosol]
   Genes: SLC7A5
   Evidence: PMID 14770309, 14770310

655. MAR05320
   glycine [extracellular] + Na+ [extracellular] => glycine [cytosol] + Na+ [cytosol]
   Genes: SLC38A1 or SLC38A2 or SLC38A4 or SLC6A19 or SLC6A14
   Evidence: PMID 12845534, 10823827, 11452978, 15632147 Closed in the default model.

656. MAR05460
   glycine [cytosol] + serine [extracellular] <=> glycine [extracellular] + serine [cytosol]
   Genes: SLC7A5 or SLC7A10 or SLC3A2
   Evidence: PMID 14770309, 14770310

657. MAR05462
   glycine [cytosol] + tryptophan [extracellular] <=> glycine [extracellular] + tryptophan [cytosol]
   Genes: SLC7A5
   Evidence: PMID 14770309, 14770310

658. MAR05463
   glycine [cytosol] + phenylalanine [extracellular] <=> glycine [extracellular] + phenylalanine [cytosol]
   Genes: SLC7A5
   Evidence: PMID 14770309, 14770310

659. MAR05464
   glycine [cytosol] + tyrosine [extracellular] <=> glycine [extracellular] + tyrosine [cytosol]
   Genes: SLC7A5
   Evidence: PMID 14770309, 14770310

660. MAR05466
   glycine [cytosol] + leucine [extracellular] <=> glycine [extracellular] + leucine [cytosol]
   Genes: SLC7A5
   Evidence: PMID 14770309, 14770310

661. MAR05467
   glycine [cytosol] + proline [extracellular] <=> glycine [extracellular] + proline [cytosol]
   Genes: SLC7A5
   Evidence: PMID 14770309, 14770310

662. MAR05469
   glycine [cytosol] + valine [extracellular] <=> glycine [extracellular] + valine [cytosol]
   Genes: SLC7A5
   Evidence: PMID 14770309, 14770310

663. MAR05470
   glycine [cytosol] + threonine [extracellular] <=> glycine [extracellular] + threonine [cytosol]
   Genes: SLC7A5 or SLC7A10 or SLC3A2
   Evidence: PMID 14770309, 14770310

664. MAR05471
   glycine [cytosol] + homoserine [extracellular] <=> glycine [extracellular] + homoserine [cytosol]
   Genes: SLC7A5
   Evidence: PMID 14770309, 14770310

665. MAR05588
   glutamine [cytosol] + glycine [extracellular] + Na+ [extracellular] => glutamine [extracellular] + glycine [cytosol] + Na+ [cytosol]
   Genes: SLC7A6 or SLC7A5
   Evidence: PMID 14770309, 14770310

666. MAR05493
   glutamine [cytosol] + leucine [extracellular] <=> glutamine [extracellular] + leucine [cytosol]
   Genes: SLC7A5
   Evidence: PMID 14770309, 14770310

667. MAR05494
   glutamine [cytosol] + proline [extracellular] <=> glutamine [extracellular] + proline [cytosol]
   Genes: SLC7A5
   Evidence: PMID 14770309, 14770310

668. MAR05496
   glutamine [cytosol] + valine [extracellular] <=> glutamine [extracellular] + valine [cytosol]
   Genes: SLC7A5
   Evidence: PMID 14770309, 14770310

669. MAR05497
   glutamine [cytosol] + threonine [extracellular] <=> glutamine [extracellular] + threonine [cytosol]
   Genes: SLC7A5 or SLC7A10 or SLC3A2
   Evidence: PMID 14770309, 14770310

670. MAR05498
   glutamine [cytosol] + homoserine [extracellular] <=> glutamine [extracellular] + homoserine [cytosol]
   Genes: SLC7A5
   Evidence: PMID 14770309, 14770310

671. MAR05499
   glutamine [cytosol] + isoleucine [extracellular] <=> glutamine [extracellular] + isoleucine [cytosol]
   Genes: SLC7A5
   Evidence: PMID 14770309, 14770310

672. MAR05617
   glutamine [extracellular] + glycine [cytosol] + Na+ [extracellular] => glutamine [cytosol] + glycine [extracellular] + Na+ [cytosol]
   Genes: SLC7A6 or SLC7A5
   Evidence: PMID 14770309, 14770310

673. MAR05634
   glutamine [cytosol] + Na+ [extracellular] + serine [extracellular] => glutamine [extracellular] + Na+ [cytosol] + serine [cytosol]
   Genes: SLC7A6 or SLC1A5
   Evidence: PMID 14770309, 14770310

674. MAR05619
   glutamine [extracellular] + Na+ [extracellular] + serine [cytosol] => glutamine [cytosol] + Na+ [cytosol] + serine [extracellular]
   Genes: SLC7A6 or SLC1A5
   Evidence: PMID 14770309, 14770310

675. MAR05649
   glutamine [cytosol] + methionine [extracellular] + Na+ [extracellular] => glutamine [extracellular] + methionine [cytosol] + Na+ [cytosol]
   Genes: SLC7A6 or SLC7A5
   Evidence: PMID 14770309, 14770310

676. MAR05620
   glutamine [extracellular] + methionine [cytosol] + Na+ [extracellular] => glutamine [cytosol] + methionine [extracellular] + Na+ [cytosol]
   Genes: SLC7A6 or SLC7A5
   Evidence: PMID 14770309, 14770310

677. MAR05664
   glutamine [cytosol] + Na+ [extracellular] + tryptophan [extracellular] => glutamine [extracellular] + Na+ [cytosol] + tryptophan [cytosol]
   Genes: SLC7A6 or SLC7A5
   Evidence: PMID 14770309, 14770310

678. MAR05621
   glutamine [extracellular] + Na+ [extracellular] + tryptophan [cytosol] => glutamine [cytosol] + Na+ [cytosol] + tryptophan [extracellular]
   Genes: SLC7A6 or SLC7A5
   Evidence: PMID 14770309, 14770310

679. MAR05679
   glutamine [cytosol] + Na+ [extracellular] + phenylalanine [extracellular] => glutamine [extracellular] + Na+ [cytosol] + phenylalanine [cytosol]
   Genes: SLC7A6
   Evidence: PMID 14770309, 14770310

680. MAR05622
   glutamine [extracellular] + Na+ [extracellular] + phenylalanine [cytosol] => glutamine [cytosol] + Na+ [cytosol] + phenylalanine [extracellular]
   Genes: SLC7A6 or SLC7A5
   Evidence: PMID 14770309, 14770310

681. MAR05694
   glutamine [cytosol] + Na+ [extracellular] + tyrosine [extracellular] => glutamine [extracellular] + Na+ [cytosol] + tyrosine [cytosol]
   Genes: SLC7A6
   Evidence: PMID 14770309, 14770310

682. MAR05623
   glutamine [extracellular] + Na+ [extracellular] + tyrosine [cytosol] => glutamine [cytosol] + Na+ [cytosol] + tyrosine [extracellular]
   Genes: SLC7A6 or SLC7A5
   Evidence: PMID 14770309, 14770310

683. MAR05709
   cysteine [extracellular] + glutamine [cytosol] + Na+ [extracellular] => cysteine [cytosol] + glutamine [extracellular] + Na+ [cytosol]
   Genes: SLC7A6 or SLC1A5 or SLC1A4
   Evidence: PMID 14770309, 14770310

684. MAR05553
   cysteine [cytosol] + valine [extracellular] <=> cysteine [extracellular] + valine [cytosol]
   Genes: SLC7A5
   Evidence: PMID 14770309, 14770310

685. MAR05554
   cysteine [cytosol] + threonine [extracellular] <=> cysteine [extracellular] + threonine [cytosol]
   Genes: SLC7A5
   Evidence: PMID 14770309, 14770310

686. MAR05555
   cysteine [cytosol] + homoserine [extracellular] <=> cysteine [extracellular] + homoserine [cytosol]
   Genes: SLC7A5
   Evidence: PMID 14770309, 14770310

687. MAR05556
   cysteine [cytosol] + isoleucine [extracellular] <=> cysteine [extracellular] + isoleucine [cytosol]
   Genes: SLC7A5
   Evidence: PMID 14770309, 14770310

688. MAR05707
   cysteine [extracellular] + glycine [cytosol] + Na+ [extracellular] => cysteine [cytosol] + glycine [extracellular] + Na+ [cytosol]
   Genes: SLC7A6
   Evidence: PMID 14770309, 14770310

689. MAR05594
   cysteine [cytosol] + glycine [extracellular] + Na+ [extracellular] => cysteine [extracellular] + glycine [cytosol] + Na+ [cytosol]
   Genes: SLC7A6 or SLC7A5
   Evidence: PMID 14770309, 14770310